One subsystem of rm_A_aegypti (natJimenez/eukaryo_methods), a genome-scale metabolic model of an organism or community that the file does not name: 3 reactions and 59 genes.
The model file names no subsystems; reactions are grouped by the subsystem or pathway that their identifiers have in BiGG, VMH, KEGG or MetaCyc, so a group may be only a fragment of its pathway.

1. 3-oxooctadecanoyl-CoA synthase;palmitoyl elongase;3-oxo-stearoyl-CoA synthase, EC 2.3.1.199
   malonyl-CoA + palmitoyl-CoA + H+ => CO2 + CoA + 3-oxooctadecanoyl-CoA  (system)
   Genes: XP_001660239.2 or XP_001662106.1 or XP_001662108.1 or XP_001663734.2 or XP_001663836.1 or XP_021693423.1 or XP_021693424.1 or XP_021693685.1 or XP_021693686.1 or XP_021693687.1 or XP_021693688.1 or XP_021693689.1 or XP_021693690.1 or XP_021693691.1 or XP_021693693.1 or XP_021696347.1 or XP_021696348.1 or XP_021698977.1 or XP_021698978.1 or XP_021698979.1 or XP_021698980.1 or XP_021698981.1 or XP_021698982.1 or XP_021698983.1 or XP_021698984.1 or XP_021698985.1 or XP_021698986.1 or XP_021699696.1 or XP_021703498.1 or XP_021703499.1 or XP_021703500.1 or XP_021703501.1 or XP_021708782.1 or XP_021708783.1 or XP_021708784.1 or XP_021708785.1 or XP_021709876.1
   KEGG R07758

2. 3-oxooctadecanoyl-CoA reductase;3-oxo-acyl-CoA reductase
   3-oxooctadecanoyl-CoA + NADPH + H+ => (3R)-3-hydroxyoctadecanoyl-CoA + NADP+  (system)
   Genes: XP_001650278.2 or XP_001650279.2 or XP_001651272.2 or XP_001651273.2 or XP_001651985.1 or XP_001653885.2 or XP_001653886.2 or XP_021701876.1 or XP_021713340.1 or XP_021713341.1 or XP_021713342.1 or XP_021713343.1 or XP_021713344.1 or XP_021713345.1 or XP_021713346.1
   KEGG R07759

3. stearoyl-CoA Delta9-desaturase;stearoyl-CoA 9-desaturase, EC 1.14.19.1
   2 FERROCYTOCHROME-B5 + oxygen + 2 H+ + stearoyl-CoA => 2 FERRICYTOCHROME-B5 + oleoyl-CoA + 2 H2O  (system)
   Genes: XP_001657078.2 or XP_001657081.2 or XP_001658411.2 or XP_021711121.1 or XP_021711140.1 or XP_021711148.1 or XP_021711166.1
   Rhea 19722; KEGG R02222

Subsystem: Biosynthesis of unsaturated fatty acids